One subsystem of AGORA2 Escherichia coli DEC11B, a genome-scale metabolic model of Escherichia coli DEC11B, version 2.01: 19 reactions and 41 genes.

1. Formate Dehydrogenase, EC 1.2.1.2
   Formate + NAD+ → CO2 + NADH  (cytosol)
   Genes: BD59_RS16270 or (BD59_RS16255 or BD59_RS16260) or BD59_RS16265 or BD59_RS16395 or (BD59_RS03460 or BD59_RS03455) or BD59_RS03470 or BD59_RS03465 or BD59_RS03450
   Rhea 15988; KEGG R00519; MetaNetX MNXR99475

2. Glycolaldehyde dehydrogenase, EC 1.2.1.21
   glycolaldehyde + H2O + NAD+ ⇌ glycolate + 2 H+ + NADH  (cytosol)
   Genes: BD59_RS16680
   MetaNetX MNXR2565

3. Glycolate oxidase, EC 1.1.3.15
   glycolate + O2 → glyoxylate + Hydrogen peroxide  (cytosol)
   Genes: WP_000026117.1 or (unknown gene and BD59_RS08300)
   Rhea 25314; KEGG R00475; MetaNetX MNXR100338

4. glyoxalate carboligase, EC 4.1.1.47
   2 glyoxylate + H+ → 2-Hydroxy-3-oxopropanoate + CO2  (cytosol)
   Genes: BD59_RS22245 or WP_001298998.1
   MetaNetX MNXR2736

5. hydroxypyruvate isomerase, EC 5.3.1.22
   3-hydroxypyruvate ⇌ 2-Hydroxy-3-oxopropanoate  (cytosol)
   Genes: BD59_RS09760 or WP_000943558.1 or BD59_RS22240
   MetaNetX MNXR3014

6. tartronate semialdehyde reductase irreversible
   2-Hydroxy-3-oxopropanoate + H+ + NADH → D-glycerate + NAD+  (cytosol)
   Genes: (WP_001303675.1 or BD59_RS07225 or BD59_RS22235 or WP_000765839.1) or (WP_001303675.1 or BD59_RS07225 or BD59_RS22235 or WP_000765839.1)

7. Glycerate Kinase, EC 2.7.1.165, 2.7.1.31
   ATP + D-glycerate → D-Glycerate 2-phosphate + ADP + H+  (cytosol)
   Genes: BD59_RS11395 or BD59_RS15475 or WP_000789751.1
   KEGG R08572; MetaNetX MNXR100329

8. tartronate semialdehyde reductase, NADP, EC 1.1.1.60
   2-Hydroxy-3-oxopropanoate + H+ + NADPH ⇌ D-glycerate + NADP+  (cytosol)
   Genes: (BD59_RS07225 or WP_000765839.1 or BD59_RS22235 or WP_001303675.1) or (WP_001303675.1 or BD59_RS07225 or WP_000765839.1 or BD59_RS22235)
   MetaNetX MNXR6034

9. Glyoxylate Oxidase
   glyoxylate + H2O + NAD+ → 2 H+ + NADH + oxalate(2-)  (cytosol)
   Genes: WP_000183978.1 or WP_001075711.1 or WP_000153502.1 or WP_000115948.1
   MetaNetX MNXR100304

10. Glyoxylate synthase, reversible, EC 2.3.3.9
   CoA + H+ + L-malate ⇌ Acetyl-CoA + glyoxylate + H2O  (cytosol)
   Genes: 868187.3.3462_45.peg or 868187.3.4649_44.peg
   MetaNetX MNXR3388

11. Glycolate oxidase, EC 1.1.3.15
   glycolate + Ubiquinone-8 → glyoxylate + Ubiquinol-8  (cytosol)
   Genes: BD59_RS08310 and BD59_RS08300 and BD59_RS08305
   MetaNetX MNXR55600

12. Glycolate oxidase, EC 1.1.3.15
   glycolate + Menaquinone 8 → glyoxylate + Menaquinol 8  (cytosol)
   Genes: BD59_RS08300 and BD59_RS08305 and BD59_RS08310
   MetaNetX MNXR69173

13. Glycolate oxidase, EC 1.1.3.15
   2-Demethylmenaquinone 8 + glycolate → 2-Demethylmenaquinol 8 + glyoxylate  (cytosol)
   Genes: BD59_RS08310 and BD59_RS08305 and BD59_RS08300
   MetaNetX MNXR69174

14. lacaldehyde reductase (S-propane-1,2-diol forming), EC 1.1.1.77
   H+ + (S)-lactaldehyde + NADH ⇌ (S)-propane-1,2-diol + NAD+  (cytosol)
   Genes: (WP_000013588.1 or BD59_RS09445) or (WP_000013588.1 or BD59_RS09445)
   Rhea 15936; KEGG R02258; MetaNetX MNXR95714

15. Phosphoglycolate Phosphatase, EC 3.1.3.18
   2-phosphonatoglycolate(3-) + H2O → glycolate + phosphate  (cytosol)
   Genes: BD59_RS06045 or WP_001031729.1
   MetaNetX MNXR4193

16. (R,R)-tartrate carboxy-lyase (D-glycerate-forming), irreversible
   H+ + L-tartrate → CO2 + D-glycerate  (cytosol)
   Genes: BD59_RS14480 and BD59_RS14480

17. L(+)-tartrate dehydratase, EC 4.2.1.32
   L-tartrate → H2O + Oxaloacetate  (cytosol)
   Genes: BD59_RS07900 or BD59_RS07905
   MetaNetX MNXR8544

18. tartrate dehydrogenase, EC 1.1.1.93
   NAD+ + L-tartrate ⇌ H+ + NADH + Oxaloglycolate  (cytosol)
   Genes: (BD59_RS14480 and BD59_RS14480) or (BD59_RS14480 or WP_000978509.1)
   MetaNetX MNXR93883

19. meso-Tartaric acid:NAD+ oxidoreductase, EC 1.1.1.93
   NAD+ + meso-Tartrate ⇌ H+ + NADH + Oxaloglycolate  (cytosol)
   Genes: (BD59_RS14480 and BD59_RS14480) or (BD59_RS14480 or WP_000978509.1)
   MetaNetX MNXR7120

Genes: BD59_RS16270, BD59_RS16255, BD59_RS16260, BD59_RS16265, BD59_RS16395, BD59_RS03460, BD59_RS03455, BD59_RS03470, BD59_RS03465, BD59_RS03450, BD59_RS16680, BD59_RS22245, WP_001298998.1, WP_000183978.1, WP_001075711.1, WP_000153502.1, WP_000115948.1, 868187.3.3462_45.peg, 868187.3.4649_44.peg, BD59_RS11395, BD59_RS15475, WP_000789751.1, WP_000026117.1, BD59_RS08300, BD59_RS08310, BD59_RS08305, BD59_RS09760, WP_000943558.1, BD59_RS22240, WP_000013588.1, BD59_RS09445, BD59_RS06045, WP_001031729.1, BD59_RS14480, BD59_RS07900, BD59_RS07905, WP_000978509.1, WP_001303675.1, BD59_RS07225, BD59_RS22235, WP_000765839.1

Subsystem: Glyoxylate and dicarboxylate metabolism